Cardiolipin Biosynthesis CL(10:0/i-13:0/a-21:0/22:0) (SMP0180850)

Organism: Homo sapiens
Category: Metabolic

Summary
Cardiolipin (CL) is an important component of the inner mitochondrial membrane where it constitutes about 20% of the total lipid composition. It is essential for the optimal function of numerous enzymes that are involved in mitochondrial energy metabolism (Wikipedia). Cardiolipin biosynthesis occurs mainly in the mitochondria, but there also exists an alternative synthesis route for CDP-diacylglycerol that takes place in the endoplasmic reticulum. This second route may supplement this pathway. All membrane-localized enzymes are coloured dark green in the image. First, dihydroxyacetone phosphate (or glycerone phosphate) from glycolysis is used by the cytosolic enzyme glycerol-3-phosphate dehydrogenase [NAD(+)] to synthesize sn-glycerol 3-phosphate. Second, the mitochondrial outer membrane enzyme glycerol-3-phosphate acyltransferase esterifies an acyl-group to the sn-1 position of sn-glycerol 3-phosphate to form 1-acyl-sn-glycerol 3-phosphate (lysophosphatidic acid or LPA). Third, the enzyme 1-acyl-sn-glycerol-3-phosphate acyltransferase converts LPA into phosphatidic acid (PA or 1,2-diacyl-sn-glycerol 3-phosphate) by esterifying an acyl-group to the sn-2 position of the glycerol backbone. PA is then transferred to the inner mitochondrial membrane to continue cardiolipin synthesis. Fourth, magnesium-dependent phosphatidate cytidylyltransferase catalyzes the conversion of PA into CDP-diacylglycerol. Fifth, CDP-diacylglycerol--glycerol-3-phosphate 3-phosphatidyltransferase synthesizes phosphatidylglycerophosphate (PGP). Sixth, phosphatidylglycerophosphatase and protein-tyrosine phosphatase dephosphorylates PGP to form phosphatidylglycerol (PG). Last, cardiolipin synthase catalyzes the synthesis of cardiolipin by transferring a phosphatidyl group from a second CDP-diacylglycerol to PG. It requires a divalent metal cation cofactor.

References
PMID 16678169, PMID 21173190, PMID 22409430, PMID 18238778, PMID 24549054, PMID 7772607, PMID 14702039, PMID 17974005